Channel-type facilitator in an organism or community that the file does not name
Subsystem of 1350_or_mb1_mdr_rdr_dp_mb2_lib_bz_fix (JorgeAEP/JorgeEspejel_MasterThesis), a genome-scale metabolic model of an organism or community that the file does not name. It holds 3 reactions and 6 genes.
The model file names no subsystems; reactions are grouped by the subsystem or pathway that their identifiers have in BiGG, VMH, KEGG or MetaCyc, so a group may be only a fragment of its pathway.

- H+ [extracellular space] + Potassium [cytosol] -> H+ [cytosol] + Potassium [extracellular space]. Potassium transport out via proton antiport, encoded by PHODBB_02122 or PHODBB_02125 or PHODBB_02126 or PHODBB_02127.
- Nitrite [cytosol] <-> Nitrite [extracellular space]. Nitrite transport, extracellular, encoded by PHODBB_00484.
- Zinc [extracellular space] -> Zinc [cytosol]. Cation Diffusion Facilitator (Cdf) Tcdb:2.A.4.2.3, encoded by PHODBB_01464.